1310.8 (emmamglass/PATHGENN), a genome-scale metabolic model of Streptococcus sobrinus: subsystems with one or two reactions
The model file names no subsystems; reactions are grouped by the subsystem or pathway that their identifiers have in BiGG, VMH, KEGG or MetaCyc, so a group may be only a fragment of its pathway.
Identifiers like xhy:FZ025_16700 are KEGG genes, often of other species, which seem to stand in for this genome's matching genes.

1. Beta-D-Glucosyl-2-Coumarinate Glucohydrolase, EC 3.2.1.21
   beta-D-Glucosyl-2-coumarinate + H2O <=> 2-Coumarinate + beta-D-Glucose  (cytosol)
   Genes: xhy:FZ025_16700 or now:GBF35_11770 or noa:BKM31_32915
2. S-Adenosyl-L-Methionine:Caffeoyl-Coa 3-O-Methyltransferase, EC 2.1.1.104
   5-Hydroxyferuloyl-CoA + S-Adenosyl-L-methionine <=> Sinapoyl-CoA + S-Adenosyl-homocysteine + H+  (cytosol)
   Genes: cgh:CGC50_08375
Subsystem: Phenylpropanoid biosynthesis

1. ATP:molybdopterin adenylyltransferase, EC 2.7.7.75
   Molybdopterin + ATP <=> 5'-O-{[({[(5aR,8R,9aR)-2-amino-4-oxo-6-sulfanyl-7-sulfido-3,5,5a,8,9a,10-hexahydro-4H-pyrano[3,2-g]pteridin-8-yl]methoxy}phosphinato)oxy]phosphinato}adenosine + PPi  (cytosol)
   Genes: rpne:NCTC8284_03738
2. Adenylyl-Molybdopterin:Molybdate Molybdate Transferase (Amp-Forming), EC 2.10.1.1
   Molybdate + 5'-O-{[({[(5aR,8R,9aR)-2-amino-4-oxo-6-sulfanyl-7-sulfido-3,5,5a,8,9a,10-hexahydro-4H-pyrano[3,2-g]pteridin-8-yl]methoxy}phosphinato)oxy]phosphinato}adenosine + H+ <=> Mo-molybdopterin + H2O + AMP  (cytosol)
   Genes: aai:AARI_04680 or iva:Isova_2221
Subsystem: molybdenum cofactor biosynthesis

1. Transketolase, Putative, EC 2.2.1.1
   D-fructose-6-phosphate + Glyceraldehyde3-phosphate <=> D-Xylulose5-phosphate + D-Erythrose4-phosphate  (cytosol)
   Genes: ssob:DK181_01750 or apv:Apar_0129
2. Sedoheptulose 1,7-Bisphosphate D-Glyceraldehyde-3-Phosphate-Lyase, EC 4.1.2.-, 4.1.2.13
   Glycerone-phosphate + D-Erythrose4-phosphate <=> Sedoheptulose 1,7-bisphosphate  (cytosol)
   Genes: ssob:DK181_09700 or ssob:DK181_01055
Subsystem: Carbon fixation in photosynthetic organisms

1. Pyruvate Dehydrogenase, EC 1.2.1.-, 1.2.1.M10, 1.2.4.1
   NAD + CoA + Pyruvate <=> CO2 + NADH + Acetyl-CoA  (cytosol)
   Genes: ssob:DK181_07160 or ptv:AA957_02335 or ssob:DK181_07155 or ssob:DK181_07165 or ssob:DK181_07170
Subsystem: pyruvate fermentation to acetate and lactate I

1. Alcohol:Nad+ Oxidoreductase, EC 1.1.1.1
   (2-Naphthyl)methanol + NAD <=> 2-Naphthaldehyde + NADH + H+  (cytosol)
   Genes: ssob:DK181_09385 or smu:SMU_1867c or esi:Exig_1536 or lpt:zj316_0295 or sca:SCA_2269
2. 1-Hydroxymethylnaphthalene:Nad+ Oxidoreductase, EC 1.1.1.1
   1-Naphthalenemethanol + NAD <=> 1-Naphthaldehyde + NADH + H+  (cytosol)
   Genes: ssob:DK181_09385 or smu:SMU_1867c or esi:Exig_1536 or lpt:zj316_0295 or sca:SCA_2269
Subsystem: Naphthalene degradation

1. Udp-N-Acetyl-D-Glucosamine:Undecaprenyl-Phosphate N-Acetyl-D-Glucosamine Phosphotransferase, EC 2.7.8.33
   UDP-N-acetylglucosamine + Undecaprenylphosphate <=> Undecaprenyl diphospho N-acetyl-glucosamine + UMP  (cytosol)
   Genes: ssob:DK181_01195
Subsystem: enterobacterial common antigen biosynthesis

1. 3-Hydroxypropionyl-CoA hydro-lyase, EC 4.2.1.116, 4.2.1.17
   3-Hydroxypropanoyl-CoA <=> Acrylyl-CoA + H2O  (cytosol)
   Genes: dex:HWD60_13890
2. 3-aminopropanal:NAD+ oxidoreductase, EC 1.2.1.-, 1.2.1.19, 1.2.1.3
   3-Aminopropanal + H2O + NAD <=> beta-Alanine + NADH + 2 H+  (cytosol)
   Genes: sld:T261_0279
Subsystem: beta-Alanine metabolism

1. Atech2, EC 4.2.1.119, 4.2.1.17, 4.2.1.55
   3-Hydroxybutanoyl-CoA <=> H2O + Crotonyl-CoA  (cytosol)
   Genes: dex:HWD60_13890
Subsystem: unsaturated, even numbered fatty acid beta-oxidation

1. Phosphoenolpyruvate:glycerone phosphotransferase, EC 2.7.1.121
   Glycerone + Phosphoenolpyruvate => Pyruvate + Glycerone-phosphate  (cytosol)
   Genes: ssob:DK181_02445 or cai:Caci_1098 or ssob:DK181_02450 or ssob:DK181_02455
Subsystem: glycerol degradation V

1. dicarboxylate acyl-coa dehydrogenase (c6:0), EC 1.3.99.-
   FADH2 + 5-Carboxy-2-pentenoyl-CoA => Adipyl-CoA + FAD  (cytosol)
   Genes: mmal:CKJ54_06910
2. epsilon-Caprolactone lactonohydrolase, EC 3.1.1.-, 3.1.1.17
   2-Oxepanone + H2O => 6-Hydroxyhexanoate + H+  (cytosol)
   Genes: mhey:H2LOC_009330 or lmoi:VV02_08280
Subsystem: Caprolactam degradation

1. GDPmannose:dolichyl-phosphate O-beta-D-mannosyltransferase, EC 2.4.1.83
   GDP-mannose + Dolichyl phosphate + H+ <=> Dolichyl phosphate D-mannose + GDP  (cytosol)
   Genes: tba:TERMP_01739 or mag:amb1082
Subsystem: N-Glycan biosynthesis

1. Retinol Dehydrogenase, EC 1.1.1.1, 1.1.1.105
   Retinol + NAD <=> Retinal + NADH + H+  (cytosol)
   Genes: smu:SMU_1867c or anp:FK178_02555 or esi:Exig_1536 or lpt:zj316_0295 or sca:SCA_2269
Subsystem: Retinol metabolism

1. D-Glucuronolactone:NAD+ oxidoreductase, EC 1.2.1.3
   Glucurone + 2 H2O + NAD <=> D-Glucarate + NADH + 3 H+  (cytosol)
   Genes: sld:T261_0279
2. rxn07486, EC 2.7.1.69
   L-Ascorbate + Protein N-pros-phosphohistidine <=> L-Ascorbate 6-phosphate + Protein histidine  (cytosol)
   Genes: egv:EGCR1_15425 or ssob:DK181_01740 or bli:BL01774 or ssob:DK181_08260 or jpo:G7058_03720 or ssob:DK181_01745 or smu:SMU_270 or smc:SmuNN2025_1460 or ssob:DK181_01735
Subsystem: Ascorbate and aldarate metabolism

1. Isochorismate Pyruvate-Lyase (Salicylate-Forming), EC 4.2.99.21
   Isochorismate => SALC + Pyruvate  (cytosol)
   Genes: ssob:DK181_03080
Subsystem: Biosynthesis of siderophore group nonribosomal peptides

1. Acetate Kinase (Ec:2.7.2.1), EC 2.7.2.15
   ATP + Acetate <=> ADP + Acetylphosphate  (cytosol)
   Genes: ssob:DK181_00940 or achr:C2U31_11105
2. Acetyl-Coa:Phosphate Acetyltransferase, EC 2.3.1.8
   Phosphate + Acetyl-CoA <=> CoA + Acetylphosphate  (cytosol)
   Genes: ssob:DK181_05785
Subsystem: Taurine and hypotaurine metabolism

1. Estrone 3-sulfate sulfohydrolase, EC 3.1.6.1, 3.1.6.2
   Estrone 3-sulfate + H2O => Estrone + Sulfate + H+  (cytosol)
   Genes: vir:X953_15095
Subsystem: Steroid hormone biosynthesis

1. R06113, EC 3.2.1.122, 3.2.1.93
   H2O + Trehalose 6-phosphate <=> beta-D-Glucose + beta-D-Glucose 6-phosphate  (cytosol)
   Genes: ssob:DK181_09935
Subsystem: trehalose degradation I (low osmolarity)

1. Hydroxymethylglutaryl Coa Synthase, Mitochondrial, EC 2.3.3.10, 4.1.3.5
   Acetoacetyl-CoA + H2O + Acetyl-CoA => HMG-CoA + CoA + H+  (cytosol)
   Genes: ssob:DK181_05750
Subsystem: Synthesis and degradation of ketone bodies

1. 3-Ketolactose Hydrolase, EC 3.2.1.23
   3-Ketolactose + H2O <=> 3-Keto-beta-D-galactose + beta-D-Glucose  (cytosol)
   Genes: lrs:PX52LOC_03356
Subsystem: lactose degradation II

1. Glu-Trna(Gln):L-Glutamine Amido-Ligase(Adp-Forming), EC 6.3.5.7
   Glu-tRNA(Gln) + H2O + ATP + L-Glutamine <=> Gln-tRNA(Gln) + ADP + Phosphate + L-Glutamate + H+  (cytosol)
   Genes: ssob:DK181_02280 or ssob:DK181_02275 or ssob:DK181_02285
2. Asp-tRNA(Asn):L-glutamine amido-ligase (ADP-forming), EC 6.3.5.6
   Asn-tRNA(Asn) + ADP + Phosphate + L-Glutamate + 2 H+ <=> Asp-tRNA(Asn) + H2O + ATP + L-Glutamine  (cytosol)
   Genes: ssob:DK181_02280 or ssob:DK181_02275 or ssob:DK181_02285
Subsystem: Aminoacyl-tRNA biosynthesis

1. 5-fluoromuconolactone lactonohydrolase, EC 3.1.1.45
   5-Fluoromuconolactone + H2O <=> F- + 2 H+ + Maleylacetate  (cytosol)
   Genes: llu:AKJ09_01258
2. 4-fluoromuconolactone lactonohydrolase, EC 3.1.1.45
   4-Fluoromuconolactone + H2O <=> 2 H+ + F- + Maleylacetate  (cytosol)
   Genes: llu:AKJ09_01258
Subsystem: Fluorobenzoate degradation

1. 1-deoxy-1-imino-D-erythrose 4-phosphate synthase, EC 2.2.1.1
   Aminofructose 6-phosphate + ribose-5-phosphate <=> Iminoerythrose 4-phosphate + Sedoheptulose7-phosphate  (cytosol)
   Genes: ssob:DK181_01750 or apv:Apar_0129
Subsystem: Biosynthesis of ansamycins

1. 2-Oxoglutarate dehydrogenase complex, EC 1.2.1.M9, 1.2.4.2, 1.8.1.4
   NAD + CoA + 2-Oxoglutarate <=> NADH + CO2 + Succinyl-CoA  (cytosol)
   Genes: ssob:DK181_07155
Subsystem: superpathway of cytosolic glycolysis (plants), pyruvate dehydrogenase and TCA cycle

1. ATP:lipoate adenylyltransferase, EC 2.7.7.63
   (R)-Lipoic acid + ATP => PPi + Lipoyl-AMP  (cytosol)
   Genes: ssob:DK181_07150
2. rxn07585, EC 2.7.7.63
   Lipoyl-AMP + Apoprotein <=> Protein N6-(lipoyl)lysine + AMP + 2 H+  (cytosol)
   Genes: ssob:DK181_07150
Subsystem: Lipoic acid metabolism

1. O3-Acetyl-L-serine acetate-lyase (adding hydrogen sulfide), EC 2.5.1.47
   O-Acetyl-L-serine + Selenide <=> Selenocysteine + Acetate  (cytosol)
   Genes: ssob:DK181_08865
Subsystem: superpathway of seleno-compound metabolism

1. Cholesterol:Nad+ 3-Oxidoreductase, EC 1.1.1.145, 5.3.3.1
   Cholesterol + NAD <=> Cholestenone + NADH + H+  (cytosol)
   Genes: mter:4434518_01040
Subsystem: Steroid degradation

1. FMNH2:NAD+ oxidoreductase, EC 1.5.1.-, 1.5.1.29, 1.5.1.39
   NAD + FMNH2 <=> NADH + FMN + H+  (cytosol)
   Genes: ldb:Ldb2060 or lpw:LpgJCM5343_16820
Subsystem: Butirosin and neomycin biosynthesis

1. acetyl-CoA:demethylphosphinothricin N-acetyltransferase, EC 2.3.1.-, 2.3.1.183
   Demethylphosphinothricin + Acetyl-CoA <=> N-Adpt + CoA + H+  (cytosol)
   Genes: sxi:SXIM_43020
Subsystem: Phosphonate and phosphinate metabolism

1. N-Acetyl-D-galactosaminyl-(N-acetylneuraminyl)-D-galactosyl-D- glucosylceramide N-acetylhexosaminohydrolase, EC 3.2.1.52
   GM2 + H2O <=> N-Acetyl-beta-D-galactosamine + GM3  (cytosol)
   Genes: fbe:FF125_09250
Subsystem: Glycosphingolipid biosynthesis - ganglio series

1. Carbonic acid hydro-lyase, EC 4.2.1.1
   H+ + H2CO3 <=> H2O + CO2  (cytosol)
   Genes: ssob:DK181_01230
Subsystem: cyanate degradation

1. Biotin:CoA ligase (AMP-forming), EC 6.2.1.11, 6.3.4.10, 6.3.4.11
   BIOT + ATP => Biotinyl-5-AMP + PPi  (cytosol)
   Genes: ssob:DK181_04590
2. Biotinyl-5'-AMP:apo-[carboxylase] ligase (AMP-forming), EC 6.3.4.10, 6.3.4.11, 6.3.4.15
   Apo-[carboxylase] + Biotinyl-5-AMP <=> AMP + 2 H+ + Holo-[carboxylase]  (cytosol)
   Genes: ssob:DK181_04590
Subsystem: Biotin metabolism

1. glutarate-semialdehyde:NAD+ oxidoreductase, EC 1.2.1.20
   5-Oxopentanoate + H2O + NAD <=> Glutarate + NADH + 2 H+  (cytosol)
   Genes: ssob:DK181_00405
Subsystem: Lysine degradation

1. Farnesyl Diphosphate:Isopentenyl Diphosphate Farnesyl Cistransferase, EC 2.5.1.-
   Isopentenyldiphosphate + Farnesyldiphosphate => trans,trans,cis-Geranylgeranyl diphosphate + PPi + H+  (cytosol)
Subsystem: rubber biosynthesis

1. Udp-N-Acetyl-D-Mannosamine:N-Acetyl-Beta-D-Glucosaminyldiphosphoundecaprenol Beta-1,4-N-Acetylmannosaminyltransferase, EC 2.4.1.187
   UDP-N-acetyl-D-mannosamine + Undecaprenyl diphospho N-acetyl-glucosamine => N-Acetyl-beta-D-mannosaminyl-1,4-N-acetyl-D- glucosaminyldiphosphoundecaprenol + UDP  (cytosol)
Subsystem: poly(ribitol phosphate) wall teichoic acid biosynthesis I (B. subtilis)

1. L-Aspartate-4-Semialdehyde Hydro-Lyase (Adding Pyruvate And Cyclizing), EC 4.2.1.52
   Pyruvate + L-Aspartate4-semialdehyde => Dihydrodipicolinate + 2 H2O + H+  (cytosol)
Subsystem: L-lysine biosynthesis I

1. RXN-9458.ce
   2 Fe2+ [extracellular] => 2 Fe2+ [cytosol]
Subsystem: iron reduction and absorption

1. L-aspartate transport via diffusion (extracellular to periplasm)
   L-Aspartate [extracellular] => L-Aspartate [cytosol]
2. L-alanine transport via diffusion (extracellular to periplasm)
   L-Alanine [extracellular] => L-Alanine [cytosol]
Subsystem: C4 photosynthetic carbon assimilation cycle, NAD-ME type